AGORA2 Escherichia albertii KF1: Purine synthesis
Organism: Escherichia albertii KF1
13 reactions and 13 genes.

reaction | equation | compartment | EC | gene rule | PMID
ADSL1r: adenylsuccinate lyase | N6-(1,2-Dicarboxyethyl)-AMP <-> AMP + Fumarate | cytosol | 4.3.2.2 | g.214925.CDS.356 or g.214925.CDS.356 | -
ADSL2r: adenylosuccinate lyase | (S)-2-[5-Amino-1-(5-phospho-D-ribosyl)imidazole-4-carboxamido]succinate <-> 5-Amino-1-(5-Phospho-D-ribosyl)imidazole-4-carboxamide + Fumarate | cytosol | 4.3.2.2 | g.214925.CDS.356 or g.214925.CDS.356 | -
AICART: Phosphoribosylaminoimidazolecarboxamide Formyltransferase | 10-Formyltetrahydrofolate + 5-Amino-1-(5-Phospho-D-ribosyl)imidazole-4-carboxamide <-> 5-Formamido-1-(5-phospho-D-ribosyl)imidazole-4-carboxamide + 5,6,7,8-Tetrahydrofolate | cytosol | 2.1.2.3 | g.214925.CDS.2528 and g.214925.CDS.2528 | -
IMPC: IMP Cyclohydrolase | H2O + IMP <-> 5-Formamido-1-(5-phospho-D-ribosyl)imidazole-4-carboxamide | cytosol | 2.1.2.3, 3.5.4.10 | g.214925.CDS.2528 and g.214925.CDS.2528 | -
GLUPRT: Glutamine Phosphoribosyldiphosphate Amidotransferase | L-glutamine + H2O + 5-Phospho-alpha-D-ribose 1-diphosphate -> L-glutamate + Diphosphate + 5-Phospho-beta-D-ribosylamine | cytosol | 2.4.2.14 | g.214925.CDS.3313 or g.214925.CDS.253 | -
PRAGS: phosphoribosylglycinamide synthetase | ATP + Glycine + 5-Phospho-beta-D-ribosylamine -> ADP + N1-(5-Phospho-D-ribosyl)glycinamide + H+ + phosphate | cytosol | 6.3.4.13 | g.214925.CDS.2165 | -
GARFTi: phosphoribosylglycinamide formyltransferase, irreversible | 10-Formyltetrahydrofolate + N1-(5-Phospho-D-ribosyl)glycinamide -> N2-Formyl-N1-(5-phospho-D-ribosyl)glycinamide + H+ + 5,6,7,8-Tetrahydrofolate | cytosol | 2.1.2.2 | g.214925.CDS.3761 or g.214925.CDS.3761 | -
PRFGS: Phosphoribosylformylglycinamidine Synthase | ATP + N2-Formyl-N1-(5-phospho-D-ribosyl)glycinamide + L-glutamine + H2O -> ADP + 2-(Formamido)-N1-(5-phospho-D-ribosyl)acetamidine + L-glutamate + H+ + phosphate | cytosol | 6.3.5.3 | g.214925.CDS.3136 and unknown gene and g.214925.CDS.3136 | -
PRAIS: phosphoribosylaminoimidazole synthase | ATP + 2-(Formamido)-N1-(5-phospho-D-ribosyl)acetamidine -> ADP + 5-amino-1-(5-phospho-D-ribosyl)imidazole + 2 H+ + phosphate | cytosol | 6.3.3.1 | g.214925.CDS.3864 or g.214925.CDS.3864 | -
AIRC4: Phosphoribosylaminoimidazole carboxylase | 5-amino-1-(5-phospho-D-ribosyl)imidazole + ATP + Bicarbonate -> 5-amino-1-(5-phospho-D-ribosyl)imidazole-4-carboxylate + ADP + H+ + phosphate | cytosol | 4.1.1.21 | g.214925.CDS.1708 and g.214925.CDS.1554 | -
PRASCSi: phosphoribosylaminoimidazolesuccinocarboxamide synthase | 5-amino-1-(5-phospho-D-ribosyl)imidazole-4-carboxylate + L-aspartate + ATP -> (S)-2-[5-Amino-1-(5-phospho-D-ribosyl)imidazole-4-carboxamido]succinate + ADP + H+ + phosphate | cytosol | 6.3.2.6 | g.214925.CDS.3419 or g.214925.CDS.3864 | -
GART: GAR transformylase-T | ATP + Formate + N1-(5-Phospho-D-ribosyl)glycinamide -> ADP + N2-Formyl-N1-(5-phospho-D-ribosyl)glycinamide + H+ + phosphate | cytosol | 2.1.2.- | g.214925.CDS.4572 | -
INSK: Insosine Kinase | ATP + Inosine -> ADP + H+ + IMP | cytosol | 2.7.1.73 | g.214925.CDS.1412 | -

Genes: g.214925.CDS.356, g.214925.CDS.2528, g.214925.CDS.1708, g.214925.CDS.1554, g.214925.CDS.3761, g.214925.CDS.4572, g.214925.CDS.3313, g.214925.CDS.253, g.214925.CDS.1412, g.214925.CDS.2165, g.214925.CDS.3864, g.214925.CDS.3419, g.214925.CDS.3136